One subsystem of Path2Models BMID000000140548, a genome-scale metabolic model of Staphylococcus pseudintermedius (strain HKU10-03): 2 reactions and 1 gene.
The model assigns no subsystems; reactions are grouped by the KEGG pathway of their KEGG reaction, so a group may be only a fragment of its pathway. Arrows are two-way because the pipeline did not curate directions.

- H(+) + UDP + beta-D-GalNAc-(1->4)-[alpha-Neu5Ac-(2->3)]-beta-D-Gal-(1->4)-beta-D-Glc-(1<->1')-Cer <-> UDP-N-acetyl-alpha-D-galactosamine + alpha-N-acetylneuraminyl-(2->3)-alpha-D-galactosyl-(1->4)-beta-D-glucosyl-(1<->1)-ceramide in the intracellular. (N-Acetylneuraminyl)-galactosylglucosylceramide N-acetylgalactosaminyltransferase (EC 2.4.1.165, 2.4.1.92), encoded by SPSINT_2335. KEGG R04584, R04615.
- H2O + beta-D-GalNAc-(1->4)-[alpha-Neu5Ac-(2->3)]-beta-D-Gal-(1->4)-beta-D-Glc-(1<->1')-Cer <-> N-acetyl-D-galactosamine + alpha-N-acetylneuraminyl-(2->3)-alpha-D-galactosyl-(1->4)-beta-D-glucosyl-(1<->1)-ceramide in the intracellular. N-Acetyl-D-galactosaminyl-(N-acetylneuraminyl)-D-galactosyl-D- glucosylceramide N-acetylhexosaminohydrolase (EC 3.2.1.52), encoded by SPSINT_2335. KEGG R04586, R06004.

Subsystem: Glycosphingolipid biosynthesis - ganglio series